AGORA 1.03 Staphylococcus lugdunensis HKU09-01: Transport, extracellular
Organism: Staphylococcus lugdunensis HKU09-01
172 reactions and 145 genes.

1. 1,2 diacylglycerol transport (extracellular to cytoplasm, n-C18:0)
   1,2-Diacyl-sn-glycerol (dioctadecanoyl, n-C18:0) [extracellular space] -> 1,2-Diacyl-sn-glycerol (dioctadecanoyl, n-C18:0) [cytosol]

2. meso-2,6-Diaminoheptanedioate transport via proton symport, reversible
   meso-2,6-Diaminoheptanedioate [extracellular space] + H+ [extracellular space] <-> meso-2,6-Diaminoheptanedioate [cytosol] + H+ [cytosol]

3. 3-Methyl-2-oxopentanoate transport via proton symport reversible
   3-methyl-2-oxopentanoate [extracellular space] + H+ [extracellular space] <-> 3-methyl-2-oxopentanoate [cytosol] + H+ [cytosol]

4. 4-aminobenzoic acid transport via proton symport
   4-Aminobenzoate [extracellular space] + H+ [extracellular space] -> 4-Aminobenzoate [cytosol] + H+ [cytosol]

5. 4-Hydroxybenzoate transport via proton symport
   4-hydroxybenzoate [extracellular space] + H+ [extracellular space] <-> 4-hydroxybenzoate [cytosol] + H+ [cytosol]

6. Acetaldehyde Reversible Transport
   acetaldehyde [extracellular space] <-> acetaldehyde [cytosol]

7. N-Acetyl-D-glucosamine transport via PEP:Pyr PTS
   N-acetyl-D-glucosamine [extracellular space] + Phosphoenolpyruvate [cytosol] -> N-acetyl-D-glucosamine 6-phosphate(2-) [cytosol] + pyruvate [cytosol]
   Genes: g.3016.peg.286 and g.3016.peg.286 and g.3016.peg.663 and g.3016.peg.267

8. R acetoin diffusion
   (R)-Acetoin [extracellular space] <-> (R)-Acetoin [cytosol]

9. Acetate Reversible Transport via Proton Symport
   acetate [extracellular space] + H+ [extracellular space] <-> acetate [cytosol] + H+ [cytosol]

10. Adenosine Transport Cnt3
   Adenosine [extracellular space] + H+ [extracellular space] <-> Adenosine [cytosol] + H+ [cytosol]
   Genes: g.3016.peg.1394

11. Adenosylcobalamin transport via ABC system
   Adenosylcobalamin [extracellular space] + ATP [cytosol] + H2O [cytosol] -> Adenosylcobalamin [cytosol] + ADP [cytosol] + H+ [cytosol] + phosphate [cytosol]
   Genes: g.3016.peg.1844 and unknown genes

12. L-alanyl-L-aspartate transport via ABC system
   L-alanyl-L-aspartate [extracellular space] + ATP [cytosol] + H2O [cytosol] -> ADP [cytosol] + L-alanyl-L-aspartate [cytosol] + H+ [cytosol] + phosphate [cytosol]
   Genes: g.3016.peg.714 or g.3016.peg.451 or (g.3016.peg.534 or g.3016.peg.1310 or g.3016.peg.2393) or g.3016.peg.744 or g.3016.peg.835

13. L-alanyl-L-glutamine transport via ABC system
   L-alanyl-L-glutamine [extracellular space] + ATP [cytosol] + H2O [cytosol] -> ADP [cytosol] + L-alanyl-L-glutamine [cytosol] + H+ [cytosol] + phosphate [cytosol]
   Genes: g.3016.peg.714 or g.3016.peg.451 or (g.3016.peg.534 or g.3016.peg.1310 or g.3016.peg.2393) or g.3016.peg.744 or g.3016.peg.835

14. L-alanyl-L-glutamate transport via ABC system
   L-alanyl-L-glutamate [extracellular space] + ATP [cytosol] + H2O [cytosol] -> ADP [cytosol] + L-alanyl-L-glutamate [cytosol] + H+ [cytosol] + phosphate [cytosol]
   Genes: g.3016.peg.714 or g.3016.peg.451 or (g.3016.peg.2393 or g.3016.peg.534 or g.3016.peg.1310) or g.3016.peg.744 or g.3016.peg.835

15. L-alanylglycine transport via ABC system
   L-alanylglycine [extracellular space] + ATP [cytosol] + H2O [cytosol] -> ADP [cytosol] + L-alanylglycine [cytosol] + H+ [cytosol] + phosphate [cytosol]
   Genes: g.3016.peg.714 or g.3016.peg.451 or (g.3016.peg.2393 or g.3016.peg.534 or g.3016.peg.1310) or g.3016.peg.744 or g.3016.peg.835

16. L-alanyl-L-histidine transport via ABC system
   L-alanyl-L-histidine [extracellular space] + ATP [cytosol] + H2O [cytosol] -> ADP [cytosol] + L-alanyl-L-histidine [cytosol] + H+ [cytosol] + phosphate [cytosol]
   Genes: g.3016.peg.714 or g.3016.peg.451 or (g.3016.peg.2393 or g.3016.peg.1310 or g.3016.peg.534) or g.3016.peg.744 or g.3016.peg.835

17. L-alanyl-L-leucine transport via ABC system
   L-alanyl-L-leucine [extracellular space] + ATP [cytosol] + H2O [cytosol] -> ADP [cytosol] + L-alanyl-L-leucine [cytosol] + H+ [cytosol] + phosphate [cytosol]
   Genes: g.3016.peg.714 or g.3016.peg.451 or (g.3016.peg.2393 or g.3016.peg.534 or g.3016.peg.1310) or g.3016.peg.744 or g.3016.peg.835

18. L-alanyl-L-threonine transport via ABC system
   L-alanyl-L-threonine [extracellular space] + ATP [cytosol] + H2O [cytosol] -> ADP [cytosol] + L-alanyl-L-threonine [cytosol] + H+ [cytosol] + phosphate [cytosol]
   Genes: g.3016.peg.714 or g.3016.peg.451 or (g.3016.peg.2393 or g.3016.peg.534 or g.3016.peg.1310) or g.3016.peg.744 or g.3016.peg.835

19. L-Alanine Reversible Transport via Proton Symport
   L-alanine [extracellular space] + H+ [extracellular space] <-> L-alanine [cytosol] + H+ [cytosol]
   Genes: g.3016.peg.47

20. arbutin transport via PEP:Pyr PTS
   Arbutin [extracellular space] + Phosphoenolpyruvate [cytosol] -> Arbutin 6-phosphate [cytosol] + pyruvate [cytosol]
   Genes: g.3016.peg.1517 and g.3016.peg.663 and g.3016.peg.1517 and g.3016.peg.267 and g.3016.peg.1517

21. L-arabinose transport via ABC system, EC 3.6.3.17
   L-arabinose [extracellular space] + ATP [cytosol] + H2O [cytosol] -> ADP [cytosol] + L-arabinose [cytosol] + H+ [cytosol] + phosphate [cytosol]
   Genes: g.3016.peg.571 or g.3016.peg.2276

22. L arginine transport in via proton symport
   L-argininium(1+) [extracellular space] + H+ [extracellular space] -> L-argininium(1+) [cytosol] + H+ [cytosol]

23. Y+Lat2 Utilized Transport
   L-argininium(1+) [extracellular space] + Ornithine [cytosol] <-> L-argininium(1+) [cytosol] + Ornithine [extracellular space]
   Genes: g.3016.peg.1665

24. putrescine/ornithine antiporter
   Ornithine [cytosol] + Putrescine [extracellular space] <-> Ornithine [extracellular space] + Putrescine [cytosol]
   Genes: g.3016.peg.1486

25. arsenobetaine transport in via ABC system
   Arsenobetaine [extracellular space] + ATP [cytosol] + H2O [cytosol] -> ADP [cytosol] + Arsenobetaine [cytosol] + H+ [cytosol] + phosphate [cytosol]
   Genes: g.3016.peg.1437 and unknown genes

26. arsenobetaine transport in via proton symport
   Arsenobetaine [extracellular space] + H+ [extracellular space] <-> Arsenobetaine [cytosol] + H+ [cytosol]
   Genes: g.3016.peg.1481 or g.3016.peg.508

27. L-asparagine reversible transport via proton symport
   L-asparagine [extracellular space] + H+ [extracellular space] <-> L-asparagine [cytosol] + H+ [cytosol]

28. arsenite transport via diffusion
   arsenite [extracellular space] <-> arsenite [cytosol]
   Genes: g.3016.peg.296

29. Arsenate transport via permease
   arsenate [extracellular space] <-> arsenate [cytosol]
   Genes: g.3016.peg.296

30. L-aspartate reversible transport via proton symport
   L-aspartate(1-) [extracellular space] + H+ [extracellular space] <-> L-aspartate(1-) [cytosol] + H+ [cytosol]

31. Biotin transport via ABC system
   ATP [cytosol] + Biotin [extracellular space] + H2O [cytosol] -> ADP [cytosol] + Biotin [cytosol] + H+ [cytosol] + phosphate [cytosol]
   Genes: g.3016.peg.2049

32. Calcium transport via proton antiport, irreversible
   calcium(2+) [extracellular space] + H+ [cytosol] -> calcium(2+) [cytosol] + H+ [extracellular space]
   Genes: unknown gene

33. Cob(1)alamin transport via ABC system, EC 3.6.3.33
   ATP [cytosol] + Cob(I)alamin [extracellular space] + H2O [cytosol] -> ADP [cytosol] + Cob(I)alamin [cytosol] + H+ [cytosol] + phosphate [cytosol]
   Genes: unknown gene and g.3016.peg.1844 and unknown genes

34. Cob(II)alamin transport via ABC system
   ATP [cytosol] + Cob(II)alamin [extracellular space] + H2O [cytosol] -> ADP [cytosol] + Cob(II)alamin [cytosol] + H+ [cytosol] + phosphate [cytosol]
   Genes: unknown genes and g.3016.peg.1844

35. cadmium transport out via ABC system, EC 3.6.3.3, 3.6.3.46
   ATP [cytosol] + Cadmium [cytosol] + H2O [cytosol] -> ADP [cytosol] + Cadmium [extracellular space] + H+ [cytosol] + phosphate [cytosol]
   Genes: g.3016.peg.1137

36. L-cysteinylglycine transport via ABC system
   ATP [cytosol] + L-cysteinylglycine [extracellular space] + H2O [cytosol] -> ADP [cytosol] + L-cysteinylglycine [cytosol] + H+ [cytosol] + phosphate [cytosol]
   Genes: g.3016.peg.714 or g.3016.peg.451 or (g.3016.peg.2393 or g.3016.peg.1310 or g.3016.peg.534) or g.3016.peg.744 or g.3016.peg.835

37. choline transport via ABC system
   ATP [cytosol] + Choline [extracellular space] + H2O [cytosol] -> ADP [cytosol] + Choline [cytosol] + H+ [cytosol] + phosphate [cytosol]
   Genes: g.3016.peg.1547 and g.3016.peg.1811 and g.3016.peg.1000 and g.3016.peg.1130

38. choline transport via proton symport, reversible
   Choline [extracellular space] + H+ [extracellular space] <-> Choline [cytosol] + H+ [cytosol]
   Genes: g.3016.peg.1963

39. Choline ABC transport
   ATP [cytosol] + Choline sulfate [extracellular space] + H2O [cytosol] -> ADP [cytosol] + Choline sulfate [cytosol] + H+ [cytosol] + phosphate [cytosol]
   Genes: g.3016.peg.1547 and g.3016.peg.1811 and g.3016.peg.1000 and g.3016.peg.1130

40. CO2 Transporter via Diffusion
   CO2 [extracellular space] <-> CO2 [cytosol]
   Genes: unknown gene

41. cobalt transport in/out via permease (no H+)
   Co2+ [cytosol] <-> Co2+ [extracellular space]
   Genes: g.3016.peg.1592 or g.3016.peg.2380 or g.3016.peg.2321

42. L-carnitine transport via ABC system
   ATP [cytosol] + L-Carnitine [extracellular space] + H2O [cytosol] -> ADP [cytosol] + L-Carnitine [cytosol] + H+ [cytosol] + phosphate [cytosol]
   Genes: g.3016.peg.1811 and g.3016.peg.1547 and g.3016.peg.1130 and g.3016.peg.1000

43. Crotono-betaine ABC transport
   ATP [cytosol] + crotonobetaine [extracellular space] + H2O [cytosol] -> ADP [cytosol] + crotonobetaine [cytosol] + H+ [cytosol] + phosphate [cytosol]
   Genes: unknown gene and g.3016.peg.1437 and unknown gene

44. L-cysteine transport via ABC system, EC 3.6.3.21
   ATP [cytosol] + L-cysteine [extracellular space] + H2O [cytosol] -> ADP [cytosol] + L-cysteine [cytosol] + H+ [cytosol] + phosphate [cytosol]
   Genes: g.3016.peg.2409

45. cytidine transport in via proton symport
   Cytidine [extracellular space] + H+ [extracellular space] -> Cytidine [cytosol] + H+ [cytosol]
   Genes: g.3016.peg.1394

46. Cytidine Transport in via Sodium Symport
   Cytidine [extracellular space] + Sodium [extracellular space] -> Cytidine [cytosol] + Sodium [cytosol]
   Genes: g.3016.peg.1017

47. diacetyl transport out via proton antiport
   Diacetyl [cytosol] + H+ [extracellular space] -> Diacetyl [extracellular space] + H+ [cytosol]

48. deoxyadenosine transport in via proton symport reversible
   2-deoxyadenosine [extracellular space] + H+ [extracellular space] <-> 2-deoxyadenosine [cytosol] + H+ [cytosol]
   Genes: g.3016.peg.1394 and unknown gene

49. D-Alanine Transport via Proton Symport
   D-alanine [extracellular space] + H+ [extracellular space] <-> D-alanine [cytosol] + H+ [cytosol]
   Genes: (g.3016.peg.1840 or g.3016.peg.2068 or g.3016.peg.713) or g.3016.peg.47 or (unknown gene and (g.3016.peg.1840 or g.3016.peg.713 or g.3016.peg.2068))

50. deoxycytidine transport in via proton symport reversible
   Deoxycytidine [extracellular space] + H+ [extracellular space] <-> Deoxycytidine [cytosol] + H+ [cytosol]
   Genes: g.3016.peg.1394

51. deoxyguanosine transport in via proton symport
   Deoxyguanosine [extracellular space] + H+ [extracellular space] -> Deoxyguanosine [cytosol] + H+ [cytosol]
   Genes: g.3016.peg.1394

52. deoxyinosine transport in via proton symport
   Deoxyinosine [extracellular space] + H+ [extracellular space] -> Deoxyinosine [cytosol] + H+ [cytosol]
   Genes: g.3016.peg.1394

53. d_Serine transport via proton symport
   H+ [extracellular space] + D-serine [extracellular space] <-> H+ [cytosol] + D-serine [cytosol]
   Genes: g.3016.peg.713 or g.3016.peg.2068 or g.3016.peg.1840

54. deoxyuridine transport in via proton symport
   Deoxyuridine [extracellular space] + H+ [extracellular space] -> Deoxyuridine [cytosol] + H+ [cytosol]
   Genes: g.3016.peg.1394

55. D-Lactate Transport via Proton Symport
   H+ [extracellular space] + (R)-lactate [extracellular space] <-> H+ [cytosol] + (R)-lactate [cytosol]

56. Ethanol Reversible Transport
   ethanol [extracellular space] <-> ethanol [cytosol]

57. iron (II) transport via ABC system
   ATP [cytosol] + Fe2+ [extracellular space] + H2O [cytosol] -> ADP [cytosol] + Fe2+ [cytosol] + H+ [cytosol] + phosphate [cytosol]
   Genes: g.3016.peg.1168 or g.3016.peg.2099

58. Fe2 NAD oxidoreductase
   2 Fe2+ + H+ + NAD+ <-> 2 Fe3+ + NADH  (cytosol)
   Genes: g.3016.peg.2486

59. iron (III) transport via ABC system, EC 3.6.3.30
   ATP [cytosol] + Fe3+ [extracellular space] + H2O [cytosol] -> ADP [cytosol] + Fe3+ [cytosol] + H+ [cytosol] + phosphate [cytosol]
   Genes: unknown gene

60. iron III transport
   Fe3+ [extracellular space] -> Fe3+ [cytosol]
   Genes: g.3016.peg.2340 and g.3016.peg.2144

61. Ferrichrome transport via ABC module
   ATP [cytosol] + Ferrichrome [extracellular space] + H2O [cytosol] -> ADP [cytosol] + Ferrichrome [cytosol] + H+ [cytosol] + phosphate [cytosol]
   Genes: ((g.3016.peg.1650 or g.3016.peg.1524 or g.3016.peg.1490 or g.3016.peg.1072) and (g.3016.peg.1750 or g.3016.peg.1817) and (g.3016.peg.1954 or g.3016.peg.1357)) or (g.3016.peg.2411 and g.3016.peg.2013) or g.3016.peg.2138

62. iron (III) dicitrate transport via ABC system
   ATP [cytosol] + 2 Citrate [extracellular space] + Fe3+ [extracellular space] + H2O [cytosol] -> ADP [cytosol] + 2 Citrate [cytosol] + Fe3+ [cytosol] + H+ [cytosol] + phosphate [cytosol]
   Genes: g.3016.peg.1907

63. formate transport in via proton symport
   Formate [extracellular space] + H+ [extracellular space] <-> Formate [cytosol] + H+ [cytosol]

64. D-fructose transport via PEP:Pyr PTS
   D-Fructose [extracellular space] + Phosphoenolpyruvate [cytosol] -> D-Fructose 1-phosphate [cytosol] + pyruvate [cytosol]
   Genes: g.3016.peg.267 and g.3016.peg.1452 and g.3016.peg.663 and g.3016.peg.1452 and g.3016.peg.1452

65. Galactitol transport via PEP:Pyr PTS
   galactitol [extracellular space] + Phosphoenolpyruvate [cytosol] -> Galactitol 1-phosphate [cytosol] + pyruvate [cytosol]
   Genes: g.3016.peg.663 and unknown gene and g.3016.peg.267 and unknown genes

66. D-galactose transport via ABC system, EC 3.6.3.17
   ATP [cytosol] + D-Galactose [extracellular space] + H2O [cytosol] -> ADP [cytosol] + D-Galactose [cytosol] + H+ [cytosol] + phosphate [cytosol]

67. D-glucosamine transport via PEP:Pyr PTS
   D-Glucosamine [extracellular space] + Phosphoenolpyruvate [cytosol] -> D-Glucosamine 6-phosphate [cytosol] + pyruvate [cytosol]
   Genes: g.3016.peg.663 and g.3016.peg.267

68. gbbtn[c] ABC transport
   ATP [cytosol] + gamma-butyrobetaine [extracellular space] + H2O [cytosol] -> ADP [cytosol] + gamma-butyrobetaine [cytosol] + H+ [cytosol] + phosphate [cytosol]
   Genes: g.3016.peg.1437 and unknown genes

69. Glycoaldehydye reversible transport
   glycolaldehyde [extracellular space] <-> glycolaldehyde [cytosol]

70. D-gluconate transport via proton symport, reversible
   D-gluconate [extracellular space] + H+ [extracellular space] <-> D-gluconate [cytosol] + H+ [cytosol]
   Genes: g.3016.peg.1926 or g.3016.peg.162

71. D-glucose transport via ABC system, EC 3.6.3.17
   ATP [cytosol] + D-glucose [extracellular space] + H2O [cytosol] -> ADP [cytosol] + D-glucose [cytosol] + H+ [cytosol] + phosphate [cytosol]
   Genes: g.3016.peg.2276 or g.3016.peg.571

72. D-glucose transport via PEP:Pyr PTS
   D-glucose [extracellular space] + Phosphoenolpyruvate [cytosol] -> D-Glucose 6-phosphate [cytosol] + pyruvate [cytosol]
   Genes: ((g.3016.peg.1829 or g.3016.peg.504) and (g.3016.peg.504 or g.3016.peg.1829) and (g.3016.peg.504 or g.3016.peg.207)) or (g.3016.peg.663 and (g.3016.peg.1829 or g.3016.peg.504) and (g.3016.peg.504 or g.3016.peg.207) and g.3016.peg.267 and (g.3016.peg.504 or g.3016.peg.1829))

73. L-glutamine reversible transport via proton symport
   L-glutamine [extracellular space] + H+ [extracellular space] <-> L-glutamine [cytosol] + H+ [cytosol]

74. L-glutamate transport via ABC system, EC 3.6.3.21
   ATP [cytosol] + L-glutamate(1-) [extracellular space] + H2O [cytosol] -> ADP [cytosol] + L-glutamate(1-) [cytosol] + H+ [cytosol] + phosphate [cytosol]
   Genes: g.3016.peg.743

75. L-glutamate transport via proton symport, reversible
   L-glutamate(1-) [extracellular space] + H+ [extracellular space] <-> L-glutamate(1-) [cytosol] + H+ [cytosol]
   Genes: g.3016.peg.2290

76. Glycyl-L-asparagine transport via ABC system
   ATP [cytosol] + Glycyl-L-asparagine [extracellular space] + H2O [cytosol] -> ADP [cytosol] + Glycyl-L-asparagine [cytosol] + H+ [cytosol] + phosphate [cytosol]
   Genes: g.3016.peg.714 or g.3016.peg.451 or (g.3016.peg.2393 or g.3016.peg.1310 or g.3016.peg.534) or g.3016.peg.744 or g.3016.peg.835

77. Glycyl-L-aspartate transport via ABC system
   ATP [cytosol] + Glycyl-L-aspartate [extracellular space] + H2O [cytosol] -> ADP [cytosol] + Glycyl-L-aspartate [cytosol] + H+ [cytosol] + phosphate [cytosol]
   Genes: g.3016.peg.714 or g.3016.peg.451 or (g.3016.peg.1310 or g.3016.peg.534 or g.3016.peg.2393) or g.3016.peg.744 or g.3016.peg.835

78. Glycine betaine transport via ABC system
   ATP [cytosol] + glycine betaine [extracellular space] + H2O [cytosol] -> ADP [cytosol] + glycine betaine [cytosol] + H+ [cytosol] + phosphate [cytosol]
   Genes: (unknown gene and g.3016.peg.1437 and unknown gene) or g.3016.peg.1582 or g.3016.peg.1437

79. Glycine betaine transport via proton symport, reversible
   glycine betaine [extracellular space] + H+ [extracellular space] <-> glycine betaine [cytosol] + H+ [cytosol]
   Genes: g.3016.peg.1481 or g.3016.peg.508

80. glycerol-3-phosphate transport in via proton symport
   Glycerol 3-phosphate [extracellular space] + H+ [extracellular space] <-> Glycerol 3-phosphate [cytosol] + H+ [cytosol]
   Genes: g.3016.peg.1959

81. Gly-Cys ABC transporter
   ATP [cytosol] + Gly-Cys [extracellular space] + H2O [cytosol] -> ADP [cytosol] + Gly-Cys [cytosol] + H+ [cytosol] + phosphate [cytosol]
   Genes: g.3016.peg.714 or g.3016.peg.451 or (g.3016.peg.1310 or g.3016.peg.534 or g.3016.peg.2393) or g.3016.peg.744 or g.3016.peg.835

82. Glycerol Transport via Channel
   Glycerol [cytosol] <-> Glycerol [extracellular space]
   Genes: g.3016.peg.525

83. Glycyl-L-glutamine transport via ABC system
   ATP [cytosol] + Glycyl-L-glutamine [extracellular space] + H2O [cytosol] -> ADP [cytosol] + Glycyl-L-glutamine [cytosol] + H+ [cytosol] + phosphate [cytosol]
   Genes: g.3016.peg.714 or g.3016.peg.451 or (g.3016.peg.534 or g.3016.peg.1310 or g.3016.peg.2393) or g.3016.peg.744 or g.3016.peg.835

84. Glycyl-L-glutamate transport via ABC system
   ATP [cytosol] + Glycyl-L-glutamate [extracellular space] + H2O [cytosol] -> ADP [cytosol] + Glycyl-L-glutamate [cytosol] + H+ [cytosol] + phosphate [cytosol]
   Genes: g.3016.peg.714 or g.3016.peg.451 or (g.3016.peg.2393 or g.3016.peg.534 or g.3016.peg.1310) or g.3016.peg.744 or g.3016.peg.835

85. Transport of Glycylleucine by the Apical Pept1 Amino Acid Transporters
   Glycylleucine [extracellular space] + H+ [extracellular space] -> Glycylleucine [cytosol] + H+ [cytosol]
   Genes: g.3016.peg.714 or g.3016.peg.451 or (g.3016.peg.2393 or g.3016.peg.1310 or g.3016.peg.534) or g.3016.peg.744 or g.3016.peg.835

86. Glycyl-L-methionine transport via ABC system
   ATP [cytosol] + Glycyl-L-methionine [extracellular space] + H2O [cytosol] -> ADP [cytosol] + Glycyl-L-methionine [cytosol] + H+ [cytosol] + phosphate [cytosol]
   Genes: g.3016.peg.714 or g.3016.peg.451 or (g.3016.peg.2393 or g.3016.peg.534 or g.3016.peg.1310) or g.3016.peg.744 or g.3016.peg.835

87. Glycyl-L-phenylalanine transport via ABC system
   ATP [cytosol] + Glycylphenylalanine [extracellular space] + H2O [cytosol] -> ADP [cytosol] + Glycylphenylalanine [cytosol] + H+ [cytosol] + phosphate [cytosol]
   Genes: g.3016.peg.714 or g.3016.peg.451 or (g.3016.peg.2393 or g.3016.peg.534 or g.3016.peg.1310) or g.3016.peg.744 or g.3016.peg.835

88. Glycyl-L-proline transport via ABC system
   ATP [cytosol] + Glycylproline [extracellular space] + H2O [cytosol] -> ADP [cytosol] + Glycylproline [cytosol] + H+ [cytosol] + phosphate [cytosol]
   Genes: g.3016.peg.714 or g.3016.peg.451 or (g.3016.peg.534 or g.3016.peg.1310 or g.3016.peg.2393) or g.3016.peg.744 or g.3016.peg.835

89. Glycyl-L-tyrosine transport via ABC system
   ATP [cytosol] + Glycyl-L-tyrosine [extracellular space] + H2O [cytosol] -> ADP [cytosol] + Glycyl-L-tyrosine [cytosol] + H+ [cytosol] + phosphate [cytosol]
   Genes: g.3016.peg.714 or g.3016.peg.451 or (g.3016.peg.534 or g.3016.peg.1310 or g.3016.peg.2393) or g.3016.peg.744 or g.3016.peg.835

90. Glycine Reversible Transport via Proton Symport
   Glycine [extracellular space] + H+ [extracellular space] <-> Glycine [cytosol] + H+ [cytosol]
   Genes: g.3016.peg.713 or g.3016.peg.2068 or g.3016.peg.1840

91. oxidized glutathione irreversible uniport
   Oxidized glutathione [extracellular space] -> Oxidized glutathione [cytosol]
   Genes: unknown gene

92. guanine transport in via proton symport
   Guanine [extracellular space] + H+ [extracellular space] -> Guanine [cytosol] + H+ [cytosol]

93. H2O Transport via Diffusion
   H2O [extracellular space] <-> H2O [cytosol]
   Genes: unknown gene

94. h2s transport (diffusion)
   Hydrogen sulfide [extracellular space] <-> Hydrogen sulfide [cytosol]

95. Heme transport via ABC system, EC 3.6.3.41
   ATP [cytosol] + H2O [cytosol] + Protoheme [extracellular space] -> ADP [cytosol] + H+ [cytosol] + Protoheme [cytosol] + phosphate [cytosol]
   Genes: g.3016.peg.2411 and g.3016.peg.2138 and g.3016.peg.2013

96. Mercury (Hg+2) ABC transporter
   ATP [cytosol] + H2O [cytosol] + Hg2+ [cytosol] -> ADP [cytosol] + H+ [cytosol] + Hg2+ [extracellular space] + phosphate [cytosol]
   Genes: g.3016.peg.1137

97. L-histidine reversible transport via proton symport
   H+ [extracellular space] + L-histidine [extracellular space] <-> H+ [cytosol] + L-histidine [cytosol]

98. L-isoleucine reversible transport via proton symport
   H+ [extracellular space] + L-isoleucine [extracellular space] <-> H+ [cytosol] + L-isoleucine [cytosol]
   Genes: g.3016.peg.293 or g.3016.peg.452

99. Transport of Inositol via Proton Symport
   H+ [extracellular space] + myo-inositol [extracellular space] <-> H+ [cytosol] + myo-inositol [cytosol]
   Genes: g.3016.peg.1425

100. Inosine Transport in via Proton Symport, Reversible
   H+ [extracellular space] + Inosine [extracellular space] <-> H+ [cytosol] + Inosine [cytosol]
   Genes: g.3016.peg.1394

101. Lactose transport via PEP:Pyr PTS
   Lactose [extracellular space] + Phosphoenolpyruvate [cytosol] -> Lactose 6-phosphate [cytosol] + pyruvate [cytosol]
   Genes: g.3016.peg.2139 or g.3016.peg.2095 or g.3016.peg.2139

102. L-leucine reversible transport via proton symport
   H+ [extracellular space] + L-leucine [extracellular space] <-> H+ [cytosol] + L-leucine [cytosol]
   Genes: g.3016.peg.293 or g.3016.peg.452

103. L-Lactate Reversible Transport via Proton Symport
   H+ [extracellular space] + (S)-lactate [extracellular space] <-> H+ [cytosol] + (S)-lactate [cytosol]
   Genes: g.3016.peg.1609 or g.3016.peg.2087

104. maltose transport via ABC system, EC 3.6.3.19
   ATP [cytosol] + H2O [cytosol] + Maltose [extracellular space] -> ADP [cytosol] + H+ [cytosol] + Maltose [cytosol] + phosphate [cytosol]
   Genes: g.3016.peg.571 or g.3016.peg.2276

105. maltose transport via PEP:Pyr PTS
   Maltose [extracellular space] + Phosphoenolpyruvate [cytosol] -> Maltose 6-phosphate [cytosol] + pyruvate [cytosol]
   Genes: unknown gene and g.3016.peg.663 and g.3016.peg.267 and unknown gene

106. mannose transport via ABC transporter
   ATP [cytosol] + H2O [cytosol] + D-Mannose [extracellular space] -> ADP [cytosol] + H+ [cytosol] + D-Mannose [cytosol] + phosphate [cytosol]

107. D-mannose transport via PEP:Pyr PTS
   D-Mannose [extracellular space] + Phosphoenolpyruvate [cytosol] -> D-Mannose 6-phosphate [cytosol] + pyruvate [cytosol]
   Genes: g.3016.peg.1349 or (g.3016.peg.267 and g.3016.peg.663 and g.3016.peg.1555 and (g.3016.peg.1555 or g.3016.peg.1700) and g.3016.peg.1555)

108. L-methionyl-L-alanine transport via ABC system
   ATP [cytosol] + H2O [cytosol] + L-methionyl-L-alanine [extracellular space] -> ADP [cytosol] + H+ [cytosol] + L-methionyl-L-alanine [cytosol] + phosphate [cytosol]
   Genes: g.3016.peg.714 or g.3016.peg.451 or (g.3016.peg.2393 or g.3016.peg.534 or g.3016.peg.1310) or g.3016.peg.744 or g.3016.peg.835

109. D-methionine transport via ABC system
   ATP [cytosol] + H2O [cytosol] + D-Methionine [extracellular space] -> ADP [cytosol] + H+ [cytosol] + D-Methionine [cytosol] + phosphate [cytosol]
   Genes: unknown gene and (g.3016.peg.1595 or g.3016.peg.1075 or g.3016.peg.1275) and (g.3016.peg.1190 or g.3016.peg.1419)

110. L-methionine S-oxide transport via ABC system
   ATP [cytosol] + H2O [cytosol] + L-Methionine Sulfoxide [extracellular space] -> ADP [cytosol] + H+ [cytosol] + L-Methionine Sulfoxide [cytosol] + phosphate [cytosol]
   Genes: (g.3016.peg.1275 or g.3016.peg.1075 or g.3016.peg.1595) and unknown gene and (g.3016.peg.1419 or g.3016.peg.1190)

111. L-methionine-S-oxide reductase, reversible
   L-Methionine Sulfoxide + Reduced thioredoxin <-> H2O + L-methionine + Oxidized thioredoxin  (cytosol)
   Genes: g.3016.peg.939 or g.3016.peg.239 or g.3016.peg.174

112. L-methionine reversible transport via proton symport
   H+ [extracellular space] + L-methionine [extracellular space] <-> H+ [cytosol] + L-methionine [cytosol]

113. L-methionine R-oxide transport via ABC system
   ATP [cytosol] + H2O [cytosol] + L-methionine-R-sulfoxide [extracellular space] -> ADP [cytosol] + H+ [cytosol] + L-methionine-R-sulfoxide [cytosol] + phosphate [cytosol]
   Genes: (g.3016.peg.1419 or g.3016.peg.1190) and (g.3016.peg.1275 or g.3016.peg.1595 or g.3016.peg.1075) and unknown gene

114. L-methionine transport via ABC system
   ATP [cytosol] + H2O [cytosol] + L-methionine [extracellular space] -> ADP [cytosol] + H+ [cytosol] + L-methionine [cytosol] + phosphate [cytosol]
   Genes: (g.3016.peg.1275 or g.3016.peg.1075 or g.3016.peg.1595) and unknown gene and (g.3016.peg.1419 or g.3016.peg.1190)

115. mannitol transport via PEP:Pyr PTS
   D-Mannitol [extracellular space] + Phosphoenolpyruvate [cytosol] -> D-Mannitol 1-phosphate [cytosol] + pyruvate [cytosol]
   Genes: unknown genes and g.3016.peg.663 and g.3016.peg.267

116. manganese transport via ABC system, EC 3.6.3.35
   ATP [cytosol] + H2O [cytosol] + Mn2+ [extracellular space] -> ADP [cytosol] + H+ [cytosol] + Mn2+ [cytosol] + phosphate [cytosol]
   Genes: g.3016.peg.1364 and unknown gene and g.3016.peg.1787 and g.3016.peg.1562

117. manganese transport in via proton symport
   H+ [extracellular space] + Mn2+ [extracellular space] -> H+ [cytosol] + Mn2+ [cytosol]
   Genes: g.3016.peg.755

118. Nicotinic acid transport by proton symport reversible
   H+ [cytosol] + Nicotinate [cytosol] <-> H+ [extracellular space] + Nicotinate [extracellular space]

119. Sodium Proton Antiporter (H:Na Is 1:1)
   H+ [extracellular space] + Sodium [cytosol] <-> H+ [cytosol] + Sodium [extracellular space]
   Genes: (g.3016.peg.1898 or g.3016.peg.264) or g.3016.peg.1836 or (g.3016.peg.1123 or g.3016.peg.587) or (g.3016.peg.1134 or g.3016.peg.810) or (g.3016.peg.856 or g.3016.peg.1495) or (g.3016.peg.1379 or g.3016.peg.970) or (g.3016.peg.1294 or g.3016.peg.2059 or g.3016.peg.309) or ((g.3016.peg.1294 or g.3016.peg.309 or g.3016.peg.2059) and g.3016.peg.2100) or (g.3016.peg.614 or g.3016.peg.1998) or (g.3016.peg.1808 or g.3016.peg.746)

120. Transport of Ammonium ion
   Ammonium [extracellular space] <-> Ammonium [cytosol]
   Genes: g.3016.peg.2231

121. nitrate transport in via proton symport
   H+ [extracellular space] + Nitrate [extracellular space] -> H+ [cytosol] + Nitrate [cytosol]
   Genes: g.3016.peg.2354

122. O2 Transport (Diffusion)
   O2 [extracellular space] <-> O2 [cytosol]
   Genes: unknown gene

123. Lead (Pb+2) ABC transporter
   ATP [cytosol] + H2O [cytosol] + Lead [cytosol] -> ADP [cytosol] + H+ [cytosol] + Lead [extracellular space] + phosphate [cytosol]
   Genes: g.3016.peg.1137

124. L-phenylalanine reversible transport via proton symport
   H+ [extracellular space] + L-phenylalanine [extracellular space] <-> H+ [cytosol] + L-phenylalanine [cytosol]

125. phosphate transport via ABC system, EC 3.6.3.27
   ATP [cytosol] + H2O [cytosol] + phosphate [extracellular space] -> ADP [cytosol] + H+ [cytosol] + 2 phosphate [cytosol]
   Genes: g.3016.peg.310 and g.3016.peg.163 and g.3016.peg.402 and g.3016.peg.299

126. Transport of Orthophosphate
   H+ [extracellular space] + phosphate [extracellular space] <-> H+ [cytosol] + phosphate [cytosol]
   Genes: g.3016.peg.1099

127. propionate transporter, irreversible
   propionate [cytosol] -> propionate [extracellular space]

128. Diphosphate export via proton symport
   H+ [cytosol] + Diphosphate [cytosol] -> H+ [extracellular space] + Diphosphate [extracellular space]
   Genes: g.3016.peg.1099

129. Transport of Proline via Pat4
   L-proline [extracellular space] <-> L-proline [cytosol]
   Genes: g.3016.peg.1965

130. L-proline transport via ABC system
   ATP [cytosol] + H2O [cytosol] + L-proline [extracellular space] -> ADP [cytosol] + H+ [cytosol] + phosphate [cytosol] + L-proline [cytosol]
   Genes: g.3016.peg.1582

131. L proline transport in via proton symport
   H+ [extracellular space] + L-proline [extracellular space] -> H+ [cytosol] + L-proline [cytosol]
   Genes: g.3016.peg.1965

132. Na+/Proline-L Symporter
   Sodium [extracellular space] + L-proline [extracellular space] -> Sodium [cytosol] + L-proline [cytosol]
   Genes: g.3016.peg.68

133. Putrescine-ABC transport, EC 3.6.3.31
   ATP [cytosol] + H2O [cytosol] + Putrescine [extracellular space] -> ADP [cytosol] + H+ [cytosol] + phosphate [cytosol] + Putrescine [cytosol]
   Genes: unknown genes and g.3016.peg.253 and unknown gene and g.3016.peg.344 and g.3016.peg.200 and g.3016.peg.629

134. putrescine transport in via proton symport
   H+ [extracellular space] + Putrescine [extracellular space] -> H+ [cytosol] + Putrescine [cytosol]
   Genes: g.3016.peg.1486

135. Pyridoxamine transport via ECF transporter
   ATP [cytosol] + H2O [cytosol] + Pyridoxamine [extracellular space] -> ADP [cytosol] + H+ [cytosol] + phosphate [cytosol] + Pyridoxamine [cytosol]

136. Pyridoxine transport via ECF transporter
   ATP [cytosol] + H2O [cytosol] + Pyridoxine [extracellular space] -> ADP [cytosol] + H+ [cytosol] + phosphate [cytosol] + Pyridoxine [cytosol]

137. Pyridoxal transport via ECF transporter
   ATP [cytosol] + H2O [cytosol] + Pyridoxal [extracellular space] -> ADP [cytosol] + H+ [cytosol] + phosphate [cytosol] + Pyridoxal [cytosol]

138. riboflavin transport in via proton symport reversible
   H+ [extracellular space] + Riboflavin [extracellular space] <-> H+ [cytosol] + Riboflavin [cytosol]
   Genes: g.3016.peg.257

139. salicin transport via PEP:Pyr PTS
   Phosphoenolpyruvate [cytosol] + Salicin [extracellular space] -> pyruvate [cytosol] + Salicin 6-phosphate [cytosol]
   Genes: g.3016.peg.1517 and g.3016.peg.1517 and g.3016.peg.1517 and g.3016.peg.267 and g.3016.peg.663

140. D sorbitol transport via PEPPyr PTS
   Phosphoenolpyruvate [cytosol] + D-glucitol [extracellular space] -> pyruvate [cytosol] + D-Sorbitol 6-phosphate [cytosol]
   Genes: unknown genes and g.3016.peg.267 and g.3016.peg.663 and unknown gene

141. L-serine reversible transport via proton symport
   H+ [extracellular space] + L-serine [extracellular space] <-> H+ [cytosol] + L-serine [cytosol]
   Genes: g.3016.peg.1840 or g.3016.peg.713 or g.3016.peg.2068

142. sulfite transport via permease
   Sulfite [extracellular space] <-> Sulfite [cytosol]

143. spermidine transport via ABC system, EC 3.6.3.31
   ATP [cytosol] + H2O [cytosol] + Spermidine [extracellular space] -> ADP [cytosol] + H+ [cytosol] + phosphate [cytosol] + Spermidine [cytosol]
   Genes: unknown gene and g.3016.peg.629 and g.3016.peg.200 and unknown gene and g.3016.peg.344 and unknown gene and g.3016.peg.253

144. succinate transport via proton symport
   H+ [extracellular space] + Succinate [extracellular space] <-> H+ [cytosol] + Succinate [cytosol]

145. sucrose transport via PEP:Pyr PTS
   Phosphoenolpyruvate [cytosol] + Sucrose [extracellular space] -> pyruvate [cytosol] + Sucrose 6-phosphate [cytosol]
   Genes: g.3016.peg.2200 and g.3016.peg.2200 and g.3016.peg.663 and g.3016.peg.267

146. sulfate transport via ABC system, EC 3.6.3.25
   ATP [cytosol] + H2O [cytosol] + sulfate [extracellular space] -> ADP [cytosol] + H+ [cytosol] + phosphate [cytosol] + sulfate [cytosol]
   Genes: g.3016.peg.1671

147. Thymidine Transport in via Proton Symport Reversible
   H+ [extracellular space] + Thymidine [extracellular space] <-> H+ [cytosol] + Thymidine [cytosol]
   Genes: g.3016.peg.1394

148. Thymidine Transport in via Sodium Symport
   Sodium [extracellular space] + Thymidine [extracellular space] -> Sodium [cytosol] + Thymidine [cytosol]
   Genes: g.3016.peg.1017

149. thiamine transport via ABC system
   ATP [cytosol] + H2O [cytosol] + Thiamin [extracellular space] -> ADP [cytosol] + H+ [cytosol] + phosphate [cytosol] + Thiamin [cytosol]
   Genes: unknown gene and g.3016.peg.551 and g.3016.peg.678

150. L-threonine reversible transport via proton symport
   H+ [extracellular space] + L-threonine [extracellular space] <-> H+ [cytosol] + L-threonine [cytosol]

151. trehalose transport via PEP:Pyr PTS, EC 2.7.1.69
   Phosphoenolpyruvate [cytosol] + Trehalose [extracellular space] -> pyruvate [cytosol] + alpha,alpha-Trehalose 6-phosphate [cytosol]
   Genes: g.3016.peg.1297 and g.3016.peg.663 and g.3016.peg.1297 and g.3016.peg.267

152. L-tyrosine reversible transport via proton symport
   H+ [extracellular space] + L-tyrosine [extracellular space] <-> H+ [cytosol] + L-tyrosine [cytosol]

153. uracil transport in via proton symport
   H+ [extracellular space] + uracil [extracellular space] -> H+ [cytosol] + uracil [cytosol]
   Genes: g.3016.peg.772

154. Urea Transport via Facilitate Diffusion
   Urea [extracellular space] <-> Urea [cytosol]
   Genes: g.3016.peg.2111

155. Uridine Transport in via Proton Symport Reversible
   H+ [extracellular space] + Uridine [extracellular space] <-> H+ [cytosol] + Uridine [cytosol]
   Genes: g.3016.peg.1394

156. Uridine Transport in via Sodium Symport
   Sodium [extracellular space] + Uridine [extracellular space] -> Sodium [cytosol] + Uridine [cytosol]
   Genes: g.3016.peg.1017

157. L-valine reversible transport via proton symport
   H+ [extracellular space] + L-valine [extracellular space] <-> H+ [cytosol] + L-valine [cytosol]
   Genes: g.3016.peg.452 or g.3016.peg.293

158. xanthine transport in via proton symport
   H+ [extracellular space] + Xanthine [extracellular space] -> H+ [cytosol] + Xanthine [cytosol]
   Genes: g.3016.peg.1919

159. zinc transport via ABC system, EC 3.6.3.5
   ATP [cytosol] + H2O [cytosol] + Zinc [extracellular space] -> ADP [cytosol] + H+ [cytosol] + phosphate [cytosol] + Zinc [cytosol]
   Genes: g.3016.peg.1362 and g.3016.peg.528 and g.3016.peg.183

160. Major Facilitator (Mfs) Tcdb:2.A.18.6.3
   L-glutamate(1-) [extracellular space] + Sodium [extracellular space] -> L-glutamate(1-) [cytosol] + Sodium [cytosol]
   Genes: g.3016.peg.2290

161. Major Facilitator(MFS) TCDB:2.A.1.14.6
   Chloride [extracellular space] <-> Chloride [cytosol]
   Genes: unknown gene

162. Copper transport via ABC system, EC 3.6.3.4
   ATP [cytosol] + Cu2+ [extracellular space] + H2O [cytosol] -> ADP [cytosol] + Cu2+ [cytosol] + H+ [cytosol] + phosphate [cytosol]
   Genes: g.3016.peg.1137

163. Copper export via ATPase, EC 3.6.3, 3.6.3.4
   ATP [cytosol] + Cu2+ [cytosol] + H2O [cytosol] -> ADP [cytosol] + Cu2+ [extracellular space] + H+ [cytosol] + phosphate [cytosol]
   Genes: g.3016.peg.1137

164. H+/K+ Gastric/Non-Gastric P-ATPase And ABC ATPase, EC 3.6.3.10, 3.6.3.12
   ATP [cytosol] + H2O [cytosol] + potassium [extracellular space] -> ADP [cytosol] + H+ [extracellular space] + potassium [cytosol] + phosphate [cytosol]
   Genes: (g.3016.peg.2205 or g.3016.peg.2397) or (g.3016.peg.2454 or g.3016.peg.2428) or (g.3016.peg.2331 or g.3016.peg.2284)

165. potassium transport via uniport reversible (facilitated diffusion)
   potassium [extracellular space] <-> potassium [cytosol]
   Genes: g.3016.peg.1867

166. potassium proton antiporter irreversible
   H+ [extracellular space] + potassium [cytosol] -> H+ [cytosol] + potassium [extracellular space]
   Genes: g.3016.peg.824 or g.3016.peg.246

167. L-lysine reversible transport via proton symport
   H+ [extracellular space] + L-lysinium(1+) [extracellular space] <-> H+ [cytosol] + L-lysinium(1+) [cytosol]
   Genes: g.3016.peg.616 or g.3016.peg.685

168. L-lysine transport out via proton antiport (cytoplasm to extracellular)
   H+ [extracellular space] + L-lysinium(1+) [cytosol] -> H+ [cytosol] + L-lysinium(1+) [extracellular space]
   Genes: g.3016.peg.1960 or g.3016.peg.1859

169. magnesium transport via ABC system, EC 3.6.3.2
   ATP [cytosol] + H2O [cytosol] + magnesium [extracellular space] -> ADP [cytosol] + H+ [cytosol] + magnesium [cytosol] + phosphate [cytosol]
   Genes: unknown gene

170. magnesium transport in/out via permease (no H+)
   magnesium [cytosol] <-> magnesium [extracellular space]
   Genes: g.3016.peg.2380 or g.3016.peg.2321 or g.3016.peg.1592

171. nitrite transport in via proton symport, reversible
   H+ [extracellular space] + Nitrite [extracellular space] <-> H+ [cytosol] + Nitrite [cytosol]
   Genes: g.3016.peg.2073 or g.3016.peg.2354

172. nitrate transport in via nitrite antiport
   Nitrite [cytosol] + Nitrate [extracellular space] -> Nitrite [extracellular space] + Nitrate [cytosol]